anteiso-branched-chain fatty acid biosynthesis in an organism or community that the file does not name
Subsystem of bin.57 (ParkinsonLab/Chicken_microbiome), a genome-scale metabolic model of an organism or community that the file does not name. It holds 38 reactions and 2 genes.

1. Butyryl-[acyl-carrier protein]:malonyl-CoA C-acyltransferase(decarboxylating, oxoacyl- and enoyl-reducing), EC 2.3.1.85, 2.3.1.86
   H+ + NADH + But-2-enoyl-[acyl-carrier protein] -> NAD + Butyryl-ACP  (cytosol)
   Genes: k141_518406_1736_189
   KEGG R04429; MetaNetX MNXR108883

2. butyryl-[acyl-carrier protein]:malonyl-[acyl-carrier-protein] C-acyltransferase (decarboxylating), EC 2.3.1.85, 2.3.1.86
   H+ + Butyryl-ACP + Malonyl-acyl-carrierprotein- -> CO2 + 3-Oxohexanoyl-[acp] + ACP  (cytosol)
   Genes: k141_518406_1736_189
   KEGG R04952; MetaNetX MNXR109245

3. (3R)-3-Hydroxyhexanoyl-[acyl-carrier-protein]:NADP+ oxidoreductase, EC 2.3.1.85, 2.3.1.86
   NADP + D-3-Hydroxyhexanoyl-[acp] <-> H+ + NADPH + 3-Oxohexanoyl-[acp]  (cytosol)
   Genes: k141_518406_1736_189
   KEGG R04953; MetaNetX MNXR94952

4. Dodecanoyl-[acyl-carrier protein]:malonyl-CoA C-acyltransferase(decarboxylating, oxoacyl- and enoyl-reducing), EC 2.3.1.85, 2.3.1.86
   H+ + NADH + (2E)-Dodecenoyl-[acp] -> NAD + Dodecanoyl-ACP  (cytosol)
   Genes: k141_518406_1736_189
   KEGG R04724; MetaNetX MNXR109080

5. dodecanoyl-[acyl-carrier-protein]:malonyl-[acyl-carrier-protein] C-acyltransferase (decarboxylating), EC 2.3.1.85, 2.3.1.86
   H+ + Dodecanoyl-ACP + Malonyl-acyl-carrierprotein- -> CO2 + 3-oxotetradecanoyl-acp + ACP  (cytosol)
   Genes: k141_518406_1736_189
   KEGG R04726; MetaNetX MNXR109082

6. (3R)-3-Hydroxytetradecanoyl-[acyl-carrier-protein]:NADP+ oxidoreductase, EC 2.3.1.85, 2.3.1.86
   NADP + HMA <-> H+ + NADPH + 3-oxotetradecanoyl-acp  (cytosol)
   Genes: k141_518406_1736_189
   KEGG R04566; MetaNetX MNXR94944

7. Dodecanoyl-[acyl-carrier-protein] hydrolase, EC 3.1.2.21
   H2O + Dodecanoyl-ACP -> H+ + ACP + ddca  (cytosol)
   Genes: k141_170553_2663_4945
   KEGG R04014; MetaNetX MNXR108591

8. (3R)-3-Hydroxybutanoyl-[acyl-carrier-protein] hydro-lyase, EC 2.3.1.85, 2.3.1.86
   D-3-Hydroxyhexanoyl-[acp] <-> H2O + (2E)-Hexenoyl-[acp]  (cytosol)
   Genes: k141_518406_1736_189
   KEGG R04954; MetaNetX MNXR94887

9. Hexanoyl-[acyl-carrier protein]:malonyl-CoA C-acyltransferase(decarboxylating, oxoacyl- and enoyl-reducing), EC 2.3.1.85, 2.3.1.86
   H+ + NADH + (2E)-Hexenoyl-[acp] -> NAD + Hexanoyl-ACP  (cytosol)
   Genes: k141_518406_1736_189
   KEGG R04955; MetaNetX MNXR109246

10. hexanoyl-[acyl-carrier protein]:malonyl-[acyl-carrier-protein] C-acyltransferase (decarboxylating), EC 2.3.1.85, 2.3.1.86
   H+ + Hexanoyl-ACP + Malonyl-acyl-carrierprotein- -> CO2 + 3-oxooctanoyl-acp + ACP  (cytosol)
   Genes: k141_518406_1736_189
   KEGG R04957; MetaNetX MNXR109248

11. (3R)-3-Hydroxyoctanoyl-[acyl-carrier-protein]:NADP+ oxidoreductase, EC 2.3.1.85, 2.3.1.86
   NADP + (R)-3-Hydroxyoctanoyl-[acyl-carrier protein] <-> H+ + NADPH + 3-oxooctanoyl-acp  (cytosol)
   Genes: k141_518406_1736_189
   KEGG R04536; MetaNetX MNXR94953

12. Hexanoyl-[acyl-carrier protein]:oxoacyl- and enoyl-reducing and thioester-hydrolysing), EC 2.3.1.86, 2.3.1.85
   H+ + NADPH + (2E)-Hexenoyl-[acp] -> NADP + Hexanoyl-ACP  (cytosol)
   Genes: k141_518406_1736_189
   KEGG R04956; MetaNetX MNXR109247

13. (3R)-3-Hydroxypalmitoyl-[acyl-carrier-protein] hydro-lyase, EC 2.3.1.85, 2.3.1.86
   R-3-hydroxypalmitoyl-acyl-carrierprotein- <-> H2O + (2E)-Hexadecenoyl-[acp]  (cytosol)
   Genes: k141_518406_1736_189
   KEGG R04544; MetaNetX MNXR94881

14. Hexadecanoyl-[acyl-carrier protein]:malonyl-CoA C-acyltransferase(decarboxylating, oxoacyl- and enoyl-reducing), EC 2.3.1.85, 2.3.1.86
   H+ + NADH + (2E)-Hexadecenoyl-[acp] -> NAD + hexadecanoyl-acp  (cytosol)
   Genes: k141_518406_1736_189
   KEGG R04969; MetaNetX MNXR109258

15. Hexadecanoyl-[acyl-carrier protein:malonyl-CoA C-acyltransferase(decarboxylating, oxoacyl- and enoyl-reducing and thioester-hydrolysing), EC 2.3.1.86, 2.3.1.85
   H+ + NADPH + (2E)-Hexadecenoyl-[acp] -> NADP + hexadecanoyl-acp  (cytosol)
   Genes: k141_518406_1736_189
   KEGG R04970; MetaNetX MNXR109259

16. (3R)-3-Hydroxybutanoyl-[acyl-carrier-protein] hydro-lyase, EC 2.3.1.85, 2.3.1.86
   (R)-3-Hydroxyoctanoyl-[acyl-carrier protein] -> H2O + (2E)-Octenoyl-[acp]  (cytosol)
   Genes: k141_518406_1736_189
   KEGG R04537; MetaNetX MNXR94888

17. Octanoyl-[acyl-carrier protein]:malonyl-CoA C-acyltransferase(decarboxylating, oxoacyl- and enoyl-reducing), EC 2.3.1.85, 2.3.1.86
   H+ + NADH + (2E)-Octenoyl-[acp] -> NAD + Octanoyl-ACP  (cytosol)
   Genes: k141_518406_1736_189
   KEGG R04958; MetaNetX MNXR109249

18. Octanoyl-[acyl-carrier protein]:malonyl-[acyl-carrier-protein] C-acyltransferase (decarboxylating), EC 2.3.1.85, 2.3.1.86
   H+ + Octanoyl-ACP + Malonyl-acyl-carrierprotein- -> CO2 + 3-oxodecanoyl-acp + ACP  (cytosol)
   Genes: k141_518406_1736_189
   KEGG R04960; MetaNetX MNXR109251

19. (3R)-3-Hydroxydecanoyl-[acyl-carrier-protein]:NADP+ oxidoreductase, EC 2.3.1.85, 2.3.1.86
   H+ + NADPH + 3-oxodecanoyl-acp -> NADP + (R)-3-Hydroxydecanoyl-[acyl-carrier protein]  (cytosol)
   Genes: k141_518406_1736_189
   KEGG R04534; MetaNetX MNXR94941

20. (3R)-3-Hydroxybutanoyl-[acyl-carrier-protein] hydro-lyase, EC 2.3.1.85, 2.3.1.86
   (R)-3-Hydroxydecanoyl-[acyl-carrier protein] <-> H2O + (2E)-Decenoyl-[acp]  (cytosol)
   Genes: k141_518406_1736_189
   KEGG R04535; MetaNetX MNXR94876

21. Decanoyl-[acyl-carrier protein]:malonyl-CoA C-acyltransferase(decarboxylating, oxoacyl- and enoyl-reducing), EC 2.3.1.85, 2.3.1.86
   H+ + NADH + (2E)-Decenoyl-[acp] -> NAD + Decanoyl-ACP  (cytosol)
   Genes: k141_518406_1736_189
   KEGG R04961; MetaNetX MNXR109252

22. Decanoyl-[acyl-carrier protein]:malonyl-[acyl-carrier-protein] C-acyltransferase (decarboxylating), EC 2.3.1.85, 2.3.1.86
   H+ + Decanoyl-ACP + Malonyl-acyl-carrierprotein- -> CO2 + 3-oxododecanoyl-acp + ACP  (cytosol)
   Genes: k141_518406_1736_189
   KEGG R04963; MetaNetX MNXR109254

23. (3R)-3-Hydroxydodecanoyl-[acyl-carrier-protein]:NADP+ oxidoreductase, EC 2.3.1.85, 2.3.1.86
   NADP + D-3-Hydroxydodecanoyl-[acp] <-> H+ + NADPH + 3-oxododecanoyl-acp  (cytosol)
   Genes: k141_518406_1736_189
   KEGG R04964; MetaNetX MNXR94942

24. fatty-acyl-ACP hydrolase, EC 3.1.2.14
   H2O + Decanoyl-ACP -> H+ + ACP + Decanoate  (cytosol)
   KEGG R08158; MetaNetX MNXR111735

25. Decanoyl-[acyl-carrier protein]:malonyl-CoA C-acyltransferase(decarboxylating, oxoacyl- and enoyl-reducing and thioester-hydrolysing), EC 2.3.1.86, 2.3.1.85
   H+ + NADPH + (2E)-Decenoyl-[acp] -> NADP + Decanoyl-ACP  (cytosol)
   Genes: k141_518406_1736_189
   KEGG R04962; MetaNetX MNXR109253

26. fatty-acyl-ACP hydrolase, EC 3.1.2.14
   H2O + Octanoyl-ACP -> H+ + ACP + octanoate  (cytosol)
   KEGG R08157; MetaNetX MNXR111734

27. Octanoyl-[acyl-carrier protein]:malonyl-CoA C-acyltransferase(decarboxylating, oxoacyl- and enoyl-reducing and thioester-hydrolysing), EC 2.3.1.86, 2.3.1.85
   H+ + NADPH + (2E)-Octenoyl-[acp] -> NADP + Octanoyl-ACP  (cytosol)
   Genes: k141_518406_1736_189
   KEGG R04959; MetaNetX MNXR109250

28. (3R)-3-Hydroxypalmitoyl-[acyl-carrier-protein] hydro-lyase, EC 2.3.1.85, 2.3.1.86
   HMA <-> H2O + (2E)-Tetradecenoyl-[acp]  (cytosol)
   Genes: k141_518406_1736_189
   KEGG R04568; MetaNetX MNXR94879

29. Tetradecanoyl-[acyl-carrier protein]:malonyl-CoA C-acyltransferase(decarboxylating, oxoacyl- and enoyl-reducing), EC 2.3.1.85, 2.3.1.86
   H+ + NADH + (2E)-Tetradecenoyl-[acp] -> NAD + Myristoyl-ACP  (cytosol)
   Genes: k141_518406_1736_189
   KEGG R04966; MetaNetX MNXR109255

30. Tetradecanoyl-[acyl-carrier protein]:malonyl-[acyl-carrier-protein] C-acyltransferase (decarboxylating), EC 2.3.1.85, 2.3.1.86
   H+ + Myristoyl-ACP + Malonyl-acyl-carrierprotein- -> CO2 + 3-oxohexadecanoyl-acp + ACP  (cytosol)
   Genes: k141_518406_1736_189
   KEGG R04968; MetaNetX MNXR109257

31. (3R)-3-Hydroxypalmitoyl-[acyl-carrier-protein]:NADP+ oxidoreductase, EC 2.3.1.85, 2.3.1.86
   NADP + R-3-hydroxypalmitoyl-acyl-carrierprotein- <-> H+ + NADPH + 3-oxohexadecanoyl-acp  (cytosol)
   Genes: k141_518406_1736_189
   KEGG R04543; MetaNetX MNXR94946

32. fatty-acyl-ACP hydrolase, EC 3.1.2.14
   H2O + Myristoyl-ACP -> H+ + ACP + Myristic acid  (cytosol)
   KEGG R08159; MetaNetX MNXR111736

33. Tetradecanoyl-[acyl-carrier protein]:malonyl-CoA C-acyltransferase(decarboxylating, oxoacyl- and enoyl-reducing and thioester-hydrolysing), EC 2.3.1.86, 2.3.1.85
   H+ + NADPH + (2E)-Tetradecenoyl-[acp] -> NADP + Myristoyl-ACP  (cytosol)
   Genes: k141_518406_1736_189
   KEGG R04967; MetaNetX MNXR109256

34. (3R)-3-Hydroxybutanoyl-[acyl-carrier protein]:NADP+ oxidoreductase, EC 2.3.1.85, 2.3.1.86
   NADP + (R)-3-Hydroxybutanoyl-[acyl-carrier protein] <-> H+ + NADPH + Acetoacetyl-ACP  (cytosol)
   Genes: k141_518406_1736_189
   KEGG R04533; MetaNetX MNXR94951

35. Acyl-[acyl-carrier-protein]:malonyl-[acyl-carrier-protein] C-acyltransferase (decarboxylating), EC 2.3.1.85, 2.3.1.86
   H+ + Malonyl-acyl-carrierprotein- + Acetyl-ACP -> CO2 + Acetoacetyl-ACP + ACP  (cytosol)
   Genes: k141_518406_1736_189
   KEGG R04355; MetaNetX MNXR100912

36. Dodecanoyl-[acyl-carrier protein]: malonyl-CoA C-acyltransferase(decarboxylating, oxoacyl- and enoyl-reducing and thioester-hydrolysing), EC 2.3.1.86, 2.3.1.85
   H+ + NADPH + (2E)-Dodecenoyl-[acp] -> NADP + Dodecanoyl-ACP  (cytosol)
   Genes: k141_518406_1736_189
   KEGG R04725; MetaNetX MNXR109081

37. fatty-acyl-ACP hydrolase, EC 3.1.2.14
   H2O + Octadecanoyl-ACP -> H+ + ACP + ocdca  (cytosol)

38. RXN-9548, EC 3.1.2.14
   H2O + Stearoyl-[acyl-carrier protein] -> H+ + ACP + ocdca  (cytosol)